Atrazine degradation in Ligilactobacillus agilis DSM 20509
Subsystem of Lactobacillus agilis DSM 20509 (Tjmoutinho/Lactobacillus), a genome-scale metabolic model of Ligilactobacillus agilis DSM 20509. It holds 4 reactions and 3 genes.
The model file names no subsystems; reactions are grouped by the subsystem or pathway that their identifiers have in BiGG, VMH, KEGG or MetaCyc, so a group may be only a fragment of its pathway.

- H2O + H+ + Cyromazine ⇌ NH3 + N-Cyclopropylammeline in the cytosol. rxn04779 (EC 3.5.4.-), encoded by 1423718_._3_._peg_._1697.
- H2O + H+ + N-Cyclopropylammeline ⇌ NH3 + N-Cyclopropylammelide in the cytosol. rxn04780 (EC 3.5.4.-), encoded by 1423718_._3_._peg_._1697.
- H2O + H+ + N-Cyclopropylammelide ⇌ Cyanuric acid + Cyclopropylamine in the cytosol. rxn04781 (EC 3.5.4.-), encoded by 1423718_._3_._peg_._1697.
- H2O + Biuret ⇌ NH3 + Allophanate in the cytosol. biuret amidohydrolase (EC 3.5.1.84), encoded by 1423718_._3_._peg_._1082 or 1423718_._3_._peg_._1686.

Genes: 1423718_._3_._peg_._1697, 1423718_._3_._peg_._1082, 1423718_._3_._peg_._1686